Lysine degradation in Hahella chejuensis KCTC 2396
Subsystem of KBase model GCF_000012985.1, a genome-scale metabolic model of Hahella chejuensis KCTC 2396. It holds 4 reactions and 7 genes.
The model file names no subsystems; reactions are grouped by the subsystem or pathway that their identifiers have in BiGG, VMH, KEGG or MetaCyc, so a group may be only a fragment of its pathway.

1. 6-Amino-2-oxohexanoate cyclation
   2-Oxo-6-aminocaproate -> H2O + H+ + delta1-Piperideine-2-carboxylate  (cytosol)

2. L-Lysine 2,3-aminomutase, EC 5.4.3.2
   L-Lysine <-> L-beta-Lysine  (cytosol)
   Genes: HCH_RS24255

3. Butanoyl-CoA:(acceptor) 2,3-oxidoreductase, EC 1.3.1.44, 1.3.8.1
   NADH + H+ + Crotonyl-CoA -> NAD + Butyryl-CoA  (cytosol)
   Genes: (HCH_RS19815 and HCH_RS17630 and HCH_RS25960) or (HCH_RS15515 and HCH_RS27095)

4. 5-Aminopentanamide amidohydrolase, EC 3.5.1.30
   H2O + 5-Aminopentanamide -> NH3 + 5-Aminopentanoate  (cytosol)
   Genes: HCH_RS18040